One subsystem of iSDY_1059 (pascalaldo/bigg_models_data), a genome-scale metabolic model of an organism or community that the file does not name: 13 reactions and 16 genes.

- 2-Demethylmenaquinol 8 + Fumarate => Succinate + 2-Demethylmenaquinone 8 in the cytosol. fumarate reductase (EC 1.3.99.1), encoded by SDY_4395 and SDY_4396 and SDY_4397 and SDY_4398.
- Coenzyme A + ATP + Succinate <=> Succinyl-CoA + Phosphate + ADP in the cytosol. succinyl-CoA synthetase (ADP-forming) (EC 6.2.1.5), encoded by SDY_0666 and SDY_0667.
- Fumarate + H2O <=> L-Malate in the cytosol. fumarase (EC 4.2.1.2), encoded by SDY_1828 or SDY_1827.
- L-Malate + Nicotinamide adenine dinucleotide <=> Nicotinamide adenine dinucleotide - reduced + Oxaloacetate + H+ in the cytosol. malate dehydrogenase (EC 1.1.1.299, 1.1.1.37), encoded by SDY_3412.
- Oxaloacetate + H2O + Acetyl-CoA => H+ + Coenzyme A + Citrate in the cytosol. citrate synthase (EC 2.3.3.1, 2.3.3.16, 2.3.3.3), encoded by SDY_0658.
- Citrate <=> cis-Aconitate + H2O in the cytosol. aconitase (half-reaction A, Citrate hydro-lyase) (EC 4.2.1.3), encoded by SDY_0025.
- cis-Aconitate + H2O <=> Isocitrate in the cytosol. aconitase (half-reaction B, Isocitrate hydro-lyase) (EC 4.2.1.3), encoded by SDY_0025.
- Nicotinamide adenine dinucleotide phosphate + Isocitrate <=> CO2 + 2-Oxoglutarate + Nicotinamide adenine dinucleotide phosphate - reduced in the cytosol. isocitrate dehydrogenase (NADP) (EC 1.1.1.42), encoded by SDY_2016.
- 2-Oxoglutarate + Coenzyme A + Nicotinamide adenine dinucleotide => CO2 + Nicotinamide adenine dinucleotide - reduced + Succinyl-CoA in the cytosol. 2-Oxogluterate dehydrogenase (EC 1.2.1.52, 1.2.4.2, 1.8.1.4), encoded by SDY_0146 and SDY_0664 and SDY_0665.
- L-Malate + O2 <=> Hydrogen peroxide + Oxaloacetate in the cytosol. malate oxidase (EC 1.1.5.4), no gene assigned.
- Ubiquinone-8 + L-Malate => Ubiquinol-8 + Oxaloacetate in the cytosol. Malate dehydrogenase (ubiquinone 8 as acceptor), encoded by SDY_0866.
- Menaquinone 8 + L-Malate => Menaquinol 8 + Oxaloacetate in the cytosol. Malate dehydrogenase (menaquinone 8 as acceptor), encoded by SDY_0866.
- Menaquinol 8 + Fumarate => Succinate + Menaquinone 8 in the cytosol. fumarate reductase, encoded by SDY_4395 and SDY_4396 and SDY_4397 and SDY_4398.

Subsystem: Citric Acid Cycle